One subsystem of target_model_Cluster19_t1pks (kaist-sbml/gem), a genome-scale metabolic model of an organism or community that the file does not name: 6 reactions and 10 genes.

1. Dextrin 6-alpha-D-glucanohydrolase
   H2O <-> alpha-D-glucose + Starch  (cytoplasm)
   Genes: SAP1_RS00950 or SAP1_RS33180 or SAP1_RS33525 or SAP1_RS10215

2. protein-Npi-phospho-L-histidine:sugar phosphotransferase
   Protein + Sucrose <-> Protein + sucrose 6(F)-phosphate(2-)  (cytoplasm)
   Genes: SAP1_RS20335

3. protein-N(pi)-phosphohistidine:maltose 6'-phosphotransferase
   Protein + Maltose <-> maltose 6'-phosphate(2-) + Protein  (cytoplasm)
   Genes: SAP1_RS20335

4. rxn11965
   Trehalose + Protein <-> Protein + alpha,alpha'-Trehalose 6-phosphate  (cytoplasm)
   Genes: SAP1_RS20335

5. 1,4-(1,3;1,4)-beta-D-glucan 4-glucanohydrolase
   H2O <-> Cellulose + Cellobiose  (cytoplasm)
   Genes: SAP1_RS35530 or SAP1_RS26985 or SAP1_RS09815 or SAP1_RS09810

6. D-xylose xylohydrolase
   H2O <-> 1,4-beta-D-Xylan + D-Xylose  (cytoplasm)
   Genes: SAP1_RS07760

Genes: SAP1_RS00950, SAP1_RS33180, SAP1_RS33525, SAP1_RS10215, SAP1_RS20335, SAP1_RS35530, SAP1_RS26985, SAP1_RS09815, SAP1_RS09810, SAP1_RS07760

Subsystem: Starch and sucrose metabolism